Histidine metabolism - Francisella tularensis subsp. holarctica FTT_1
KEGG pathway ftc00340
Organism: Francisella tularensis subsp. holarctica FTT_1 (Prokaryotes > Bacteria > other Gammaproteobacteria > Francisella)
The steps and any description are KEGG's general ones. This genome's genes are matched to them by orthology.
Class: Metabolism > Amino acid metabolism

[Reactions]
- L-Glutamate + L-Cysteine => gamma-L-Glutamyl-L-cysteine. ATP + L-Glutamate + L-Cysteine <=> ADP + Orthophosphate + gamma-L-Glutamyl-L-cysteine (R00894, EC 6.3.2.2). Catalysed by glutamate---cysteine ligase: gshA (DA46_1466).
- L-Histidine => Histamine. L-Histidine <=> Histamine + CO2 (R01167, EC 4.1.1.22). Catalysed by histidine decarboxylase: DA46_1869.
